One subsystem of Prokaryote_Universal (emmamglass/reconstructor), a genome-scale metabolic model of an organism or community that the file does not name: 19 reactions.
The model file names no subsystems; reactions are grouped by the subsystem or pathway that their identifiers have in BiGG, VMH, KEGG or MetaCyc, so a group may be only a fragment of its pathway.

1. Trans Hexadecenoyl-[Acp] Reductase (Nadph, B-Specific), EC 1.3.1.10, 1.3.1.39
   NADPH + H+ + (2E)-Hexadecenoyl-[acp] ⇌ NADP + Palmitoyl-ACP  (cytosol)

2. enoyl-[acyl-carrier-protein] reductase (NADPH) (n-C16:0), EC 1.3.1.10, 1.3.1.39
   NADPH + H+ + (2E)-Hexadecenoyl-[acp] ⇌ NADP + Palmitoyl-ACP  (cytosol)

3. rxn41020_c
   CoA + H+ + Palmitoyl-ACP ⇌ Palmitoyl-CoA + ACP  (cytosol)

4. Crotonyl-[acyl-carrier protein] reductase (NADP), EC 1.3.1.39
   NADPH + H+ + Crotonyl-ACPs ⇌ NADP + Butyryl-ACP  (cytosol)

5. 3-oxo-hexanoyl-[acyl-carrier protein] synthase, EC 2.3.1.41
   H+ + Malonyl-CoA + Butyryl-ACP ⇌ CoA + CO2 + 3-Oxohexanoyl-[acp]  (cytosol)

6. 3-oxo-hexanoyl-[acyl-carrier protein] synthase, EC 2.3.1.41
   H+ + Malonyl-CoA + Butyryl-ACP ⇌ CoA + CO2 + 3-Oxohexanoyl-[acp]  (cytosol)

7. Trans-Delta2-Decenoyl-[Acp]Reductase (Nadph, B-Specific), EC 1.3.1.39
   NADP + Decanoyl-ACP ⇌ NADPH + H+ + O-(S-2E-decenoylpantetheine-4'-phosphoryl)-L-serine residue  (cytosol)

8. 3-oxo-octanoyl-[acyl-carrier protein] synthase, EC 2.3.1.41
   2 H+ + Malonyl-CoA + Hexanoyl-ACP ⇌ CoA + CO2 + 3-oxooctanoyl-acp  (cytosol)

9. 3-oxo-octanoyl-[acyl-carrier protein] synthase, EC 2.3.1.41
   2 H+ + Malonyl-CoA + Hexanoyl-ACP ⇌ CoA + CO2 + 3-oxooctanoyl-acp  (cytosol)

10. 3-oxo-decanoyl-[acyl-carrier protein] synthase, EC 2.3.1.41
   H+ + Malonyl-CoA + Octanoyl-ACP ⇌ CoA + CO2 + 3-oxodecanoyl-acp  (cytosol)

11. 3-oxo-decanoyl-[acyl-carrier protein] synthase, EC 2.3.1.41
   H+ + Malonyl-CoA + Octanoyl-ACP ⇌ CoA + CO2 + 3-oxodecanoyl-acp  (cytosol)

12. 3-oxo-dodecanoyl-[acyl-carrier protein] synthase, EC 2.3.1.41
   H+ + Malonyl-CoA + Decanoyl-ACP ⇌ CoA + CO2 + 3-oxododecanoyl-acp  (cytosol)

13. 3-oxo-dodecanoyl-[acyl-carrier protein] synthase, EC 2.3.1.41
   H+ + Malonyl-CoA + Decanoyl-ACP ⇌ CoA + CO2 + 3-oxododecanoyl-acp  (cytosol)

14. 3-oxo-meristoyl-[acyl-carrier protein] synthase, EC 2.3.1.41
   H+ + Malonyl-CoA + Dodecanoyl-ACP ⇌ CoA + CO2 + 3-oxotetradecanoyl-acp  (cytosol)

15. 3-oxo-meristoyl-[acyl-carrier protein] synthase, EC 2.3.1.41
   H+ + Malonyl-CoA + Dodecanoyl-ACP ⇌ CoA + CO2 + 3-oxotetradecanoyl-acp  (cytosol)

16. Trans Tetradec-2-Enoyl-[Acyl-Carrier-Protein] Reductase (Nadph, B-Specific), EC 1.3.1.10, 1.3.1.39
   NADP + Myristoyl-ACP ⇌ NADPH + 2 H+ + (2E)-Tetradecenoyl-[acp]  (cytosol)

17. enoyl-[acyl-carrier-protein] reductase (NADPH) (n-C14:0), EC 1.3.1.10, 1.3.1.39
   NADPH + 2 H+ + (2E)-Tetradecenoyl-[acp] ⇌ NADP + Myristoyl-ACP  (cytosol)

18. 3-oxo-palmitoyl-[acyl-carrier protein] synthase, EC 2.3.1.41
   H+ + Malonyl-CoA + Myristoyl-ACP ⇌ CoA + CO2 + 3-oxohexadecanoyl-acp  (cytosol)

19. 3-oxo-palmitoyl-[acyl-carrier protein] synthase, EC 2.3.1.41
   H+ + Malonyl-CoA + Myristoyl-ACP ⇌ CoA + CO2 + 3-oxohexadecanoyl-acp  (cytosol)

Subsystem: palmitate biosynthesis I (animals and fungi)